A KEGG organism pathway
Organism: Thunnus thynnus (Atlantic bluefin tuna) (Eukaryotes > Animals > Fishes > other Teleostei) (part 4 of 12)
Genes are placed on KEGG's reference pathway by orthology. The organism may not use every step.

Reaction sequence 43
3. 1-Phosphatidyl-D-myo-inositol 4,5-bisphosphate <=> D-myo-Inositol 1,4,5-trisphosphate. 1-Phosphatidyl-D-myo-inositol 4,5-bisphosphate + H2O <=> D-myo-Inositol 1,4,5-trisphosphate + 1,2-Diacyl-sn-glycerol (R03435, EC 3.1.4.11). Catalysed by phosphatidylinositol phospholipase C, gamma-1: plcg1 (137184613), 137187388; phosphatidylinositol phospholipase C, delta: plcd3a (137168685), 137172116, plcd1a (137173085), plcd4a (137177463), plcd4b (137192377), plcd1b (137193740); phosphatidylinositol phospholipase C, beta: 137168845, plcb1l (137168977), plcb3 (137175237), 137197342, plcb2 (137200009); phosphatidylinositol phospholipase C, gamma-2: plcg2 (137182659); phosphatidylinositol phospholipase C, epsilon: plce1 (137172608); phosphatidylinositol phospholipase C, zeta: 137183237; phosphatidylinositol phospholipase C, eta: plch2b (137181367), plch2a (137183960), plch1 (137186219).
4. D-myo-Inositol 1,4,5-trisphosphate <=> 1D-myo-Inositol 1,3,4,5-tetrakisphosphate. ATP + D-myo-Inositol 1,4,5-trisphosphate <=> ADP + 1D-myo-Inositol 1,3,4,5-tetrakisphosphate (R03433, EC 2.7.1.127). Catalysed by 1D-myo-inositol-triphosphate 3-kinase: itpkb (137168834), itpkcb (137186152), itpkca (137195399), itpka (137199459).

Reaction sequence 44
1. L-Tryptophan <=> 5-Hydroxy-L-tryptophan. Tetrahydrobiopterin + L-Tryptophan + Oxygen <=> 5-Hydroxy-L-tryptophan + Dihydrobiopterin + H2O (R01814, EC 1.14.16.4). Catalysed by tryptophan 5-monooxygenase: tph1a (137183161), tph2 (137183585), 137187646.
2. 5-Hydroxy-L-tryptophan <=> Serotonin. 5-Hydroxy-L-tryptophan <=> Serotonin + CO2 (R02701, EC 4.1.1.28). Catalysed by aromatic-L-amino-acid/L-tryptophan decarboxylase: ddc.
3. Serotonin <=> N-Acetylserotonin. Acetyl-CoA + Serotonin <=> CoA + N-Acetylserotonin (R02911, EC 2.3.1.87). Catalysed by arylalkylamine N-acetyltransferase: 137168452, aanat1 (137175450), aanat2 (137201050).
4. N-Acetylserotonin <=> Melatonin. S-Adenosyl-L-methionine + N-Acetylserotonin <=> S-Adenosyl-L-homocysteine + Melatonin (R03130, EC 2.1.1.4). Catalysed by acetylserotonin O-methyltransferase: asmt (137192526), asmt2 (137200413).

Reaction sequence 45 (genes listed for only part of it)
1. L-Histidine <=> Urocanate. L-Histidine <=> Urocanate + Ammonia (R01168, EC 4.3.1.3). Catalysed by histidine ammonia-lyase: 137175491, hal (137183265).
2. Urocanate <=> 4-Imidazolone-5-propanoate. 4-Imidazolone-5-propanoate <=> Urocanate + H2O (R02914, EC 4.2.1.49). Catalysed by urocanate hydratase: uroc1 (137181611).
3. 4-Imidazolone-5-propanoate <=> N-Formimino-L-glutamate. 4-Imidazolone-5-propanoate + H2O <=> N-Formimino-L-glutamate (R02288, EC 3.5.2.7). Catalysed by imidazolonepropionase: amdhd1 (137175763).
4. N-Formimino-L-glutamate <=> N-Formyl-L-glutamate. Reaction R02286. No gene is listed for this step.
5. N-Formyl-L-glutamate <=> L-Glutamate. Reaction R00525. No gene is listed for this step.
  Alternative to steps 4-5: N-Formimino-L-glutamate <=> L-Glutamate. 5-Formiminotetrahydrofolate + L-Glutamate <=> Tetrahydrofolate + N-Formimino-L-glutamate (R02287, EC 2.1.2.5). Catalysed by glutamate formiminotransferase / formiminotetrahydrofolate cyclodeaminase: ftcd (137176852).

Reaction sequence 46
1. Glycine + Lipoylprotein <=> [Protein]-S8-aminomethyldihydrolipoyllysine + CO2 (R03425, EC 1.4.4.2). Catalysed by glycine cleavage system P protein (glycine dehydrogenase): gldc (137200850).
2. [Protein]-S8-aminomethyldihydrolipoyllysine + Tetrahydrofolate <=> Dihydrolipoylprotein + 5,10-Methylenetetrahydrofolate + Ammonia (R04125, EC 2.1.2.10). Catalysed by glycine cleavage system T protein (aminomethyltransferase): amt (137184221).
3. Dihydrolipoylprotein <=> Lipoylprotein. Dihydrolipoylprotein + NAD+ <=> Lipoylprotein + NADH + H+ (R03815, EC 1.8.1.4). Catalysed by dihydrolipoyl dehydrogenase: dldh.
4. From the substrate of step 2: Glycine + Tetrahydrofolate <=> Ammonia + 5,10-Methylenetetrahydrofolate. Glycine + Tetrahydrofolate + NAD+ <=> 5,10-Methylenetetrahydrofolate + Ammonia + CO2 + NADH + H+ (R01221, EC 1.4.1.27). Catalysed by glycine cleavage system P protein (glycine dehydrogenase): gldc; dihydrolipoyl dehydrogenase: dldh; glycine cleavage system T protein (aminomethyltransferase): amt; glycine cleavage system H protein: gcshb (137182739), 137182960.

Reaction sequence 47
1. N-Acylsphingosine <=> Galactosylceramide. UDP-alpha-D-galactose + N-Acylsphingosine <=> UDP + Galactosylceramide (R01500, EC 2.4.1.47). Catalysed by ceramide galactosyltransferase: ugt8 (137179758).
2. Galactosylceramide <=> Sulfatide. 3'-Phosphoadenylyl sulfate + Galactosylceramide <=> Adenosine 3',5'-bisphosphate + Sulfatide (R04017, EC 2.8.2.11). Catalysed by galactosylceramide sulfotransferase: gal3st1b (137171280), gal3st1a (137196562).
3. New starting compound: 1-Alkyl-2-acylglycerol <=> Galactosyl-1-alkyl-2-acylglycerol. 1-Alkyl-2-acylglycerol + UDP-alpha-D-galactose <=> Galactosyl-1-alkyl-2-acylglycerol + UDP (R10804, EC 2.4.1.47). Catalysed by ceramide galactosyltransferase: ugt8.
4. Galactosyl-1-alkyl-2-acylglycerol <=> Seminolipid. 3'-Phosphoadenylyl sulfate + Galactosyl-1-alkyl-2-acylglycerol <=> Adenosine 3',5'-bisphosphate + Seminolipid (R10805, EC 2.8.2.11). Catalysed by galactosylceramide sulfotransferase: gal3st1b, gal3st1a.

Reaction sequence 48 (genes listed for only part of it)
1. Dermatan sulfate <=> (GalNAc)2 (GlcA)1 (LIdoA)1 (S)3. Reaction R07820. No gene is listed for this step.
2. (GalNAc)2 (GlcA)1 (LIdoA)1 (S)3 <=> (GalNAc)2 (GlcA)1 (LIdoA)1 (S)2. G13041 + H2O <=> G13042 + Sulfate (R07821, EC 3.1.6.13). Catalysed by iduronate 2-sulfatase: ids.
3. (GalNAc)2 (GlcA)1 (LIdoA)1 (S)2 <=> (GalNAc)2 (GlcA)1 (S)2. G13042 + H2O <=> G12336 + L-Iduronic acid (R07822, EC 3.2.1.76). Catalysed by L-iduronidase: idua.
4. (GalNAc)2 (GlcA)1 (S)2 <=> (GalNAc)2 (GlcA)1 (S)1. G12336 + H2O <=> G13043 + Sulfate (R07823, EC 3.1.6.12). Catalysed by arylsulfatase B: arsb (137170876).
5. (GalNAc)2 (GlcA)1 (S)1 <=> DWA-2. G13043 + H2O <=> DWA-2 + N-Acetylgalactosamine (R07824, EC 3.2.1.35). Catalysed by hyaluronoglucosaminidase: hyal2a (137181377), hyal1 (137181378), hyal2b (137181490), 137182257, 137183667, 137183668, hyal6 (137183669), hyal4 (137183671), si:dkey-72l14.3 (137184201).

Reaction sequence 49
1. Acetyl-CoA <=> Malonyl-CoA. ATP + Acetyl-CoA + HCO3- <=> ADP + Orthophosphate + Malonyl-CoA (R00742, EC 6.4.1.2). Catalysed by acetyl-CoA carboxylase / biotin carboxylase 2: acacb (137196590); acetyl-CoA carboxylase / biotin carboxylase 1: acaca (137195365).
2. Malonyl-CoA <=> Malonyl-[acyl-carrier protein]. Malonyl-CoA + Acyl-carrier protein <=> CoA + Malonyl-[acyl-carrier protein] (R01626, EC 2.3.1.85). Catalysed by fatty acid synthase, animal type: fasn.
3. From the substrate of step 1: Acetyl-CoA <=> Acetyl-[acyl-carrier protein]. Acetyl-CoA + Acyl-carrier protein <=> CoA + Acetyl-[acyl-carrier protein] (R01624, EC 2.3.1.85). Catalysed by fatty acid synthase, animal type: fasn.
4. Acetyl-[acyl-carrier protein] + Malonyl-[acyl-carrier protein] <=> Acetoacetyl-[acp]. Reaction R04355 (fasn, oxsm), as in step 1 of reaction sequence 1.

Reaction sequence 50
1. sn-Glycerol 3-phosphate <=> 1-Acyl-sn-glycerol 3-phosphate. sn-Glycerol 3-phosphate + Acyl-CoA <=> 1-Acyl-sn-glycerol 3-phosphate + CoA (R00851, EC 2.3.1.15). Catalysed by glycerol-3-phosphate O-acyltransferase 1/2: gpam (137172490), gpat2 (137199547).
2. 1-Acyl-sn-glycerol 3-phosphate <=> Phosphatidate. Phosphatidate + CoA <=> 1-Acyl-sn-glycerol 3-phosphate + Acyl-CoA (R02241, EC 2.3.1.51). Catalysed by lysophosphatidate acyltransferase: agpat2 (137171225); lysocardiolipin and lysophospholipid acyltransferase: lclat1 (137200357); lysophospholipid acyltransferase 1/2: mboat2b (137169463), mboat1 (137191740), mboat2a (137199410); lysophosphatidic acid acyltransferase / lysophosphatidylinositol acyltransferase: agpat3 (137192483), agpat4 (137196898); lysophosphatidiate acyltransferase: agpat5 (137196947).
3. Phosphatidate <=> 1,2-Diacyl-sn-glycerol. Phosphatidate + H2O <=> 1,2-Diacyl-sn-glycerol + Orthophosphate (R02239, EC 3.1.3.4). Catalysed by phospholipid phosphatase: plpp1a (137170841), 137176603, plpp2b (137187859), plpp3 (137188094), 137193818, 137199173, plpp2a (137199200), ppap2d (137201237); phosphatidate phosphatase LPIN: 137169751, zgc:123305 (137181829).
4. 1,2-Diacyl-sn-glycerol <=> Triacylglycerol. Triacylglycerol + CoA <=> 1,2-Diacyl-sn-glycerol + Acyl-CoA (R02251, EC 2.3.1.20). Catalysed by diacylglycerol O-acyltransferase 1: 137182631, dgat1b (137191493), dgat1a (137198853); diacylglycerol O-acyltransferase 2: dgat2 (137195220), mogat3b (137195446).

Reaction sequence 51
1. D-Fructose 6-phosphate <=> D-Glucosamine 6-phosphate. L-Glutamine + D-Fructose 6-phosphate <=> L-Glutamate + D-Glucosamine 6-phosphate (R00768, EC 2.6.1.16). Catalysed by glutamine---fructose-6-phosphate transaminase (isomerizing): gfpt2 (137189302), 137194622.
2. D-Glucosamine 6-phosphate <=> N-Acetyl-D-glucosamine 6-phosphate. Acetyl-CoA + D-Glucosamine 6-phosphate <=> CoA + N-Acetyl-D-glucosamine 6-phosphate (R02058, EC 2.3.1.4). Catalysed by glucosamine-phosphate N-acetyltransferase: gnpnat1 (137185089).
3. N-Acetyl-D-glucosamine 6-phosphate <=> N-Acetyl-alpha-D-glucosamine 1-phosphate (R08193, EC 5.4.2.3). Catalysed by phosphoacetylglucosamine mutase: pgm3 (137168806).
4. N-Acetyl-alpha-D-glucosamine 1-phosphate <=> UDP-N-acetyl-alpha-D-glucosamine. UTP + N-Acetyl-alpha-D-glucosamine 1-phosphate <=> Diphosphate + UDP-N-acetyl-alpha-D-glucosamine (R00416, EC 2.7.7.23). Catalysed by UDP-N-acetylglucosamine/UDP-N-acetylgalactosamine diphosphorylase: uap1l1 (137170408), uap1 (137188038).

Reaction sequence 52 (genes listed for only part of it)
1. UDP <=> dUDP. Reaction R02018. No gene is listed for this step.
2. dUDP <=> dUTP. ATP + dUDP <=> ADP + dUTP (R02331, EC 2.7.4.6). Catalysed by nucleoside-diphosphate kinase: nme4, nme6, 137172047, nme7, 137200778, nme3.
3. dUTP <=> dUMP. dUTP + H2O <=> dUMP + Diphosphate (R02100, EC 3.6.1.23). Catalysed by dUTP diphosphatase: dut (137179764).
4. dUMP <=> dTMP. Reaction R02101 or R06613. No gene is listed for this step.
5. dTMP <=> dTDP. ATP + dTMP <=> ADP + dTDP (R02094, EC 2.7.4.9). Catalysed by dTMP kinase: dtymk (137188266).
6. dTDP <=> dTTP. ATP + dTDP <=> ADP + dTTP (R02093, EC 2.7.4.6). Catalysed by nucleoside-diphosphate kinase: nme4, nme6, 137172047, nme7, 137200778, nme3.

Reaction sequence 53
1. L-Ornithine <=> L-Glutamate 5-semialdehyde. L-Ornithine + 2-Oxoglutarate <=> L-Glutamate 5-semialdehyde + L-Glutamate (R00667, EC 2.6.1.13). Catalysed by ornithine--oxo-acid transaminase: oat (137172123).
2. L-Glutamate 5-semialdehyde <=> (S)-1-Pyrroline-5-carboxylate. L-Glutamate 5-semialdehyde <=> (S)-1-Pyrroline-5-carboxylate + H2O (R03314). Non-enzymatic.
3. (S)-1-Pyrroline-5-carboxylate <=> L-Proline. L-Proline + NAD+ <=> (S)-1-Pyrroline-5-carboxylate + NADH + H+ (R01248, EC 1.5.1.2). Catalysed by pyrroline-5-carboxylate reductase: pycr1b (137177457), pycr3 (137187364), pycr1a (137201371). Alternatively: L-Proline + NADP+ <=> (S)-1-Pyrroline-5-carboxylate + NADPH + H+ (R01251, EC 1.5.1.2). Catalysed by pyrroline-5-carboxylate reductase: pycr1b, pycr3, pycr1a.
4. L-Proline <=> (S)-1-Pyrroline-5-carboxylate. L-Proline + Quinone <=> (S)-1-Pyrroline-5-carboxylate + Hydroquinone (R01253, EC 1.5.5.2). Catalysed by proline dehydrogenase: prodhb (137167846), prodha (137171242).

Reaction sequence 54
1. C22970 <=> C22971. C22970 + H2O <=> C22971 + Hexadecanoic acid (R13398, EC 3.-.-.-). Catalysed by GPI inositol-deacylase: pgap1 (137192347).
2. C22971 <=> C22963. C22971 + H2O <=> C22963 + Ethanolamine phosphate (R13399, EC 3.1.-.-). Catalysed by ethanolamine phosphate phosphodiesterase: mppe1 (137194492).
3. C22963 <=> C22964. C22963 + H2O <=> C22964 + Unsaturated fatty acid (R13394, EC 3.1.1.-). Catalysed by post-GPI attachment to proteins factor 3: pgap3 (137172039).
4. C22964 <=> C22965. C22964 + Stearoyl-CoA <=> C22965 + CoA (R13396, EC 2.3.1.-). Catalysed by post-GPI attachment to proteins factor 2: 137186765, pgap2 (137196176).

Reaction sequence 55
1. 3-Phospho-D-glycerate <=> 3-Phosphonooxypyruvate. 3-Phospho-D-glycerate + NAD+ <=> 3-Phosphonooxypyruvate + NADH + H+ (R01513, EC 1.1.1.95). Catalysed by D-3-phosphoglycerate dehydrogenase / 2-oxoglutarate reductase: phgdh (137192660).
2. 3-Phosphonooxypyruvate <=> O-Phospho-L-serine. O-Phospho-L-serine + 2-Oxoglutarate <=> 3-Phosphonooxypyruvate + L-Glutamate (R04173, EC 2.6.1.52). Catalysed by phosphoserine aminotransferase: psat1 (137200461).
3. O-Phospho-L-serine <=> L-Serine. O-Phospho-L-serine + H2O <=> L-Serine + Orthophosphate (R00582, EC 3.1.3.3). Catalysed by phosphoserine phosphatase: psph (137186051).

Reaction sequence 56
1. L-Glutamate <=> 4-Aminobutanoate. L-Glutamate <=> 4-Aminobutanoate + CO2 (R00261, EC 4.1.1.15). Catalysed by glutamate decarboxylase: gad2 (137173460), 137192672, gad3 (137193572), gad1b (137193786).
2. 4-Aminobutanoate <=> Succinate semialdehyde. 4-Aminobutanoate + 2-Oxoglutarate <=> Succinate semialdehyde + L-Glutamate (R01648, EC 2.6.1.19). Catalysed by 4-aminobutyrate aminotransferase / (S)-3-amino-2-methylpropionate transaminase: abat (137168487).
3. Succinate semialdehyde <=> Succinate. Succinate semialdehyde + NAD+ + H2O <=> Succinate + NADH + H+ (R00713, EC 1.2.1.24). Catalysed by succinate-semialdehyde dehydrogenase: aldh5a1 (137190759).

Reaction sequence 57
1. Dimethylallyl diphosphate + Isopentenyl diphosphate <=> Geranyl diphosphate. Dimethylallyl diphosphate + Isopentenyl diphosphate <=> Diphosphate + Geranyl diphosphate (R01658, EC 2.5.1.1). Catalysed by farnesyl diphosphate synthase: fdps (137191380); geranylgeranyl diphosphate synthase, type III: ggps1 (137196803).
2. Geranyl diphosphate + Isopentenyl diphosphate <=> trans,trans-Farnesyl diphosphate. Geranyl diphosphate + Isopentenyl diphosphate <=> Diphosphate + trans,trans-Farnesyl diphosphate (R02003, EC 2.5.1.10). Catalysed by farnesyl diphosphate synthase: fdps; geranylgeranyl diphosphate synthase, type III: ggps1.
3. trans,trans-Farnesyl diphosphate + Isopentenyl diphosphate <=> Geranylgeranyl diphosphate. trans,trans-Farnesyl diphosphate + Isopentenyl diphosphate <=> Diphosphate + Geranylgeranyl diphosphate (R02061, EC 2.5.1.29). Catalysed by geranylgeranyl diphosphate synthase, type III: ggps1.

Reaction sequence 58
1. 1D-myo-Inositol 1,3,4-trisphosphate <=> 1D-myo-Inositol 1,3,4,6-tetrakisphosphate. ATP + 1D-myo-Inositol 1,3,4-trisphosphate <=> ADP + 1D-myo-Inositol 1,3,4,6-tetrakisphosphate (R03429, EC 2.7.1.159). Catalysed by inositol-1,3,4-trisphosphate 5/6-kinase / inositol-tetrakisphosphate 1-kinase: 137185742, itpk1b (137199189).
2. 1D-myo-Inositol 1,3,4,6-tetrakisphosphate <=> 1D-myo-Inositol 1,3,4,5,6-pentakisphosphate. ATP + 1D-myo-Inositol 1,3,4,6-tetrakisphosphate <=> ADP + 1D-myo-Inositol 1,3,4,5,6-pentakisphosphate (R03478, EC 2.7.1.140). Catalysed by inositol-polyphosphate multikinase: ipmkb (137171735).
3. 1D-myo-Inositol 1,3,4,5,6-pentakisphosphate <=> Phytic acid. Phytic acid + ADP <=> 1D-myo-Inositol 1,3,4,5,6-pentakisphosphate + ATP (R05202, EC 2.7.1.158). Catalysed by inositol-pentakisphosphate 2-kinase: ippk (137181078).

Reaction sequence 59
1. (Gal)2 (GlcA)1 (Xyl)1 (Ser)1 <=> (Gal)2 (GalNAc)1 (GlcA)1 (Xyl)1 (Ser)1. UDP-N-acetyl-D-galactosamine + G00157 <=> UDP + G00158 (R05929, EC 2.4.1.174). Catalysed by chondroitin sulfate N-acetylgalactosaminyltransferase 1/2: csgalnact1a (137170517), csgalnact2 (137196738), 137199182.
2. (Gal)2 (GalNAc)1 (GlcA)1 (Xyl)1 (Ser)1 <=> (Gal)2 (GalNAc)1 (GlcA)2 (Xyl)1 (Ser)1. UDP-D-glucuronate + G00158 <=> UDP + G00159 (R05931, EC 2.4.1.226). Catalysed by chondroitin polymerizing factor: chpfa (137192480); chondroitin polymerizing factor 2: chpf2 (137173018); chondroitin sulfate synthase: chsy3 (137170731), chsy1 (137188369).
3. (Gal)2 (GalNAc)1 (GlcA)2 (Xyl)1 (Ser)1 <=> (Gal)2 (GalNAc)2 (GlcA)2 (Xyl)1 (Ser)1. UDP-N-acetyl-D-galactosamine + G00159 <=> UDP + G00160 (R05932, EC 2.4.1.175). Catalysed by chondroitin polymerizing factor: chpfa; chondroitin sulfate synthase: chsy3, chsy1.

Reaction sequence 60
1. L-Arginine <=> Guanidinoacetate. L-Arginine + Glycine <=> L-Ornithine + Guanidinoacetate (R00565, EC 2.1.4.1). Catalysed by glycine amidinotransferase: gatm (137179960).
2. Guanidinoacetate <=> Creatine. S-Adenosyl-L-methionine + Guanidinoacetate <=> S-Adenosyl-L-homocysteine + Creatine (R01883, EC 2.1.1.2). Catalysed by guanidinoacetate N-methyltransferase: gamt (137187602).
3. Creatine <=> Phosphocreatine. ATP + Creatine <=> ADP + Phosphocreatine (R01881, EC 2.7.3.2). Catalysed by creatine kinase: 137169523, ckmt2a (137170454), ckmt1 (137183423), 137199471, ckba (137199546).
4. Phosphocreatine <=> Creatinine. Phosphocreatine <=> Creatinine + Orthophosphate (R07420). Non-enzymatic.

Reaction sequence 61
1. L-Glutamate <=> L-Glutamyl 5-phosphate. ATP + L-Glutamate <=> ADP + L-Glutamyl 5-phosphate (R00239, EC 2.7.2.11). Catalysed by delta-1-pyrroline-5-carboxylate synthetase: aldh18a1 (137172118), 137196771.
2. L-Glutamyl 5-phosphate <=> L-Glutamate 5-semialdehyde. L-Glutamate 5-semialdehyde + Orthophosphate + NADP+ <=> L-Glutamyl 5-phosphate + NADPH + H+ (R03313, EC 1.2.1.41). Catalysed by delta-1-pyrroline-5-carboxylate synthetase: aldh18a1, 137196771.
3. L-Glutamate 5-semialdehyde <=> (S)-1-Pyrroline-5-carboxylate. L-Glutamate 5-semialdehyde <=> (S)-1-Pyrroline-5-carboxylate + H2O (R03314). Non-enzymatic.
4. (S)-1-Pyrroline-5-carboxylate <=> L-Proline. Reaction R01251 (pycr1b, pycr3, pycr1a), as in step 3 of reaction sequence 53.

Reaction sequence 62
1. Triacylglycerol <=> 1,2-Diacyl-sn-glycerol. Triacylglycerol + H2O <=> 1,2-Diacyl-sn-glycerol + Fatty acid (R02250, EC 3.1.1.3). Catalysed by bile salt-stimulated lipase: 137170885, cel.2 (137170886); patatin-like phospholipase domain-containing protein 3: pnpla3 (137175845); pancreatic lipase-related protein 1: 137197585; patatin-like phospholipase domain-containing protein 2: pnpla2 (137183132), 137183436; hepatic triacylglycerol lipase: lipca (137183030); endothelial lipase: lipg (137200282).
2. 1,2-Diacyl-sn-glycerol <=> 1-Acylglycerol. 1,2-Diacyl-sn-glycerol + H2O <=> 1-Acylglycerol + Fatty acid (R02687, EC 3.1.1.3). Catalysed by bile salt-stimulated lipase: 137170885, cel.2; patatin-like phospholipase domain-containing protein 3: pnpla3; pancreatic lipase-related protein 1: 137197585; patatin-like phospholipase domain-containing protein 2: pnpla2, 137183436; hepatic triacylglycerol lipase: lipca; endothelial lipase: lipg.
3. 1-Acylglycerol <=> Glycerol. 1-Acylglycerol + H2O <=> Glycerol + Fatty acid (R01351, EC 3.1.1.23). Catalysed by acylglycerol lipase: mgll (137184217); abhydrolase domain-containing protein 16A: abhd16a (137191194).

Reaction sequence 63
1. alpha-D-Glucose <=> alpha-D-Glucose 6-phosphate. Reaction R01786 (137180198, hkdc1, 137184214, hk2, 137196092, gck), as in step 1 of reaction sequence 6.
2. alpha-D-Glucose 6-phosphate <=> D-Glucose 1-phosphate. D-Glucose 1-phosphate <=> alpha-D-Glucose 6-phosphate (R00959, EC 5.4.2.2). Catalysed by phosphoglucomutase: pgm1 (137187491), 137193840; phosphoglucomutase / phosphopentomutase: pgm2 (137179709).
3. D-Glucose 1-phosphate <=> UDP-glucose. UTP + D-Glucose 1-phosphate <=> Diphosphate + UDP-glucose (R00289, EC 2.7.7.9). Catalysed by UTP--glucose-1-phosphate uridylyltransferase: 137180290, ugp2b (137197364).

Reaction sequence 64
1. Choline <=> Betaine aldehyde. Choline + Acceptor <=> Betaine aldehyde + Reduced acceptor (R01025, EC 1.1.99.1). Catalysed by choline dehydrogenase: chdh (137184232).
2. Betaine aldehyde <=> Betaine. Betaine aldehyde + NAD+ + H2O <=> Betaine + NADH + 2 H+ (R02565, EC 1.2.1.8). Catalysed by aldehyde dehydrogenase family 7 member A1: aldh7a1. Alternatively: Betaine aldehyde + NADP+ + H2O <=> Betaine + NADPH + 2 H+ (R02566, EC 1.2.1.8). Catalysed by aldehyde dehydrogenase family 7 member A1: aldh7a1.

Reaction sequence 65 (genes listed for only part of it)
1. D-Galactose <=> alpha-D-Galactose (R10619, EC 5.1.3.3). Catalysed by aldose 1-epimerase: galm (137196571).
2. alpha-D-Galactose <=> alpha-D-Galactose 1-phosphate. ATP + alpha-D-Galactose <=> ADP + alpha-D-Galactose 1-phosphate (R01092, EC 2.7.1.6). Catalysed by galactokinase: galk1 (137171959).
3. alpha-D-Galactose 1-phosphate + UDP-glucose <=> UDP-alpha-D-galactose + D-Glucose 1-phosphate. Reaction R00955. No gene is listed for this step.
4. UDP-alpha-D-galactose <=> UDP-glucose. UDP-glucose <=> UDP-alpha-D-galactose (R00291, EC 5.1.3.2). Catalysed by UDP-glucose 4-epimerase: gale (137199864).

Reaction sequence 66
1. Choline <=> Choline phosphate. ATP + Choline <=> ADP + Choline phosphate (R01021, EC 2.7.1.32). Catalysed by choline/ethanolamine kinase: chka (137182610), chkb (137182917).
2. Choline phosphate <=> CDP-choline. CTP + Choline phosphate <=> Diphosphate + CDP-choline (R01890, EC 2.7.7.15). Catalysed by choline-phosphate cytidylyltransferase: pcyt1ba (137173797), pcyt1aa (137194018), pcyt1bb (137195545).
3. CDP-choline <=> Phosphatidylcholine. CDP-choline + 1,2-Diacyl-sn-glycerol <=> CMP + Phosphatidylcholine (R01321, EC 2.7.8.2). Catalysed by choline/ethanolamine phosphotransferase: cept1b (137181086).

Reaction sequence 67
1. Phosphatidylethanolamine <=> Phosphatidyl-N-methylethanolamine. S-Adenosyl-L-methionine + Phosphatidylethanolamine <=> S-Adenosyl-L-homocysteine + Phosphatidyl-N-methylethanolamine (R02056, EC 2.1.1.17). Catalysed by phosphatidylethanolamine/phosphatidyl-N-methylethanolamine N-methyltransferase: pemt (137171902).
2. Phosphatidyl-N-methylethanolamine <=> Phosphatidyl-N-dimethylethanolamine. S-Adenosyl-L-methionine + Phosphatidyl-N-methylethanolamine <=> S-Adenosyl-L-homocysteine + Phosphatidyl-N-dimethylethanolamine (R03424, EC 2.1.1.71). Catalysed by phosphatidylethanolamine/phosphatidyl-N-methylethanolamine N-methyltransferase: pemt.
3. Phosphatidyl-N-dimethylethanolamine <=> Phosphatidylcholine. S-Adenosyl-L-methionine + Phosphatidyl-N-dimethylethanolamine <=> S-Adenosyl-L-homocysteine + Phosphatidylcholine (R01320, EC 2.1.1.71). Catalysed by phosphatidylethanolamine/phosphatidyl-N-methylethanolamine N-methyltransferase: pemt.

Reaction sequence 68
1. Ethanolamine <=> Ethanolamine phosphate. ATP + Ethanolamine <=> ADP + Ethanolamine phosphate (R01468, EC 2.7.1.82). Catalysed by ethanolamine kinase: etnk1 (137176190), etnk2 (137182083), 137183452; choline/ethanolamine kinase: chka, chkb.
2. Ethanolamine phosphate <=> CDP-ethanolamine. CTP + Ethanolamine phosphate <=> Diphosphate + CDP-ethanolamine (R02038, EC 2.7.7.14). Catalysed by ethanolamine-phosphate cytidylyltransferase: 137168128, pcyt2 (137177416).
3. CDP-ethanolamine <=> Phosphatidylethanolamine. CDP-ethanolamine + 1,2-Diacyl-sn-glycerol <=> CMP + Phosphatidylethanolamine (R02057, EC 2.7.8.1). Catalysed by ethanolaminephosphotransferase: selenoi (137169111); choline/ethanolamine phosphotransferase: cept1b.

Reaction sequence 69 (genes listed for only part of it)
1. D-Glucose 1-phosphate <=> UDP-glucose. Reaction R00289 (137180290, ugp2b), as in step 3 of reaction sequence 63.
2. UDP-glucose <=> Amylose. UDP-glucose + Amylose <=> UDP + Amylose (R00292, EC 2.4.1.11). Catalysed by glycogen synthase: gys2 (137175975), gys1 (137200915).
3. From the substrate of step 1: D-Glucose 1-phosphate <=> ADP-glucose. Reaction R00948. No gene is listed for this step.
4. ADP-glucose <=> Amylose. Reaction R02421. No gene is listed for this step.
5. Amylose <=> Starch (R02110, EC 2.4.1.18). Catalysed by 1,4-alpha-glucan branching enzyme: gbe1b (137186355).

Reaction sequence 70
1. D-Mannose <=> D-Mannose 6-phosphate. ATP + D-Mannose <=> ADP + D-Mannose 6-phosphate (R01326, EC 2.7.1.1). Catalysed by hexokinase: 137180198, hkdc1, 137184214, hk2, 137196092.
2. D-Mannose 6-phosphate <=> D-Mannose 1-phosphate (R01818, EC 5.4.2.8). Catalysed by phosphomannomutase: pmm2 (137179613), pmm1 (137201366).
3. D-Mannose 1-phosphate <=> GDP-mannose. GTP + D-Mannose 1-phosphate <=> Diphosphate + GDP-mannose (R00885, EC 2.7.7.13). Catalysed by mannose-1-phosphate guanylyltransferase: gmppb (137181049), gmppaa (137192478).

Reaction sequence 71
1. N-Acylsphingosine <=> Glucosylceramide. UDP-glucose + N-Acylsphingosine <=> UDP + Glucosylceramide (R01497, EC 2.4.1.80). Catalysed by ceramide glucosyltransferase: ugcg (137170784).
2. Glucosylceramide <=> Lactosylceramide. Glucosylceramide + UDP-alpha-D-galactose <=> Lactosylceramide + UDP (R03354, EC 2.4.1.274). Catalysed by beta-1,4-galactosyltransferase 6: b4galt6 (137188343); beta-1,4-galactosyltransferase 5: b4galt5 (137184624).

Reaction sequence 72 (genes listed for only part of it)
1. (Gal)2 (GlcA)1 (Xyl)1 (Ser)1 <=> (Gal)2 (GlcA)1 (GlcNAc)1 (Xyl)1 (Ser)1. UDP-N-acetyl-D-glucosamine + G00157 <=> UDP + G00162 (R05930, EC 2.4.1.223). Catalysed by alpha-1,4-N-acetylglucosaminyltransferase EXTL2: extl2 (137194162).
2. (Gal)2 (GlcA)1 (GlcNAc)1 (Xyl)1 (Ser)1 <=> (Gal)2 (GlcA)2 (GlcNAc)1 (Xyl)1 (Ser)1. UDP-D-glucuronate + G00162 <=> UDP + G00163 (R05935, EC 2.4.1.225). Catalysed by glucuronyl/N-acetylglucosaminyl transferase EXT1: 137191784, 137198667; glucuronyl/N-acetylglucosaminyl transferase EXT2: ext2 (137181908).
3. (Gal)2 (GlcA)2 (GlcNAc)1 (Xyl)1 (Ser)1 <=> (Gal)2 (GlcA)2 (GlcNAc)2 (Xyl)1 (Ser)1. Reaction R05936. No gene is listed for this step.

Reaction sequence 73
1. 7-Dehydrocholesterol <=> Vitamin D3. 7-Dehydrocholesterol + hn <=> Vitamin D3 (R03311). Non-enzymatic.
2. Vitamin D3 <=> Calcidiol. Calcidiol + [Oxidized NADPH---hemoprotein reductase] + H2O <=> Vitamin D3 + [Reduced NADPH---hemoprotein reductase] + Oxygen (R03611, EC 1.14.14.24). Catalysed by vitamin D 25-hydroxylase: cyp2r1 (137182048).
3. Calcidiol <=> Calcitriol. Calcidiol + 2 Reduced adrenal ferredoxin + 2 H+ + Oxygen <=> Calcitriol + Oxidized adrenal ferredoxin + H2O (R03610, EC 1.14.15.18). Catalysed by calcidiol 1-monooxygenase (25-hydroxyvitamin D3 1alpha-hydroxylase): cyp27b1 (137181714).

Reaction sequence 74
1. Lactosylceramide <=> Lc3Cer. UDP-N-acetyl-D-glucosamine + Lactosylceramide <=> UDP + Lc3Cer (R05971, EC 2.4.1.206). Catalysed by beta-1,3-N-acetylglucosaminyltransferase 5: b3gnt5a (137188339), b3gnt5b (137193899).
2. Lc3Cer <=> Lc4Cer. UDP-D-galactose + Lc3Cer <=> UDP + Lc4Cer (R06006, EC 2.4.1.86). Catalysed by beta-1,3-galactosyltransferase 1: 137177193, b3galt1b (137192641); beta-1,3-galactosyltransferase 2: b3galt2 (137187342), b3galt8 (137191399), 137193875.

Reaction sequence 75
1. Starch <=> D-Glucose 1-phosphate. Starch + Orthophosphate <=> Amylose + D-Glucose 1-phosphate (R02111, EC 2.4.1.1). Catalysed by glycogen phosphorylase: pygmb (137175224), pygma (137195575), pygl (137200311); glycogen debranching enzyme: 137172859, agla (137193607).
2. D-Glucose 1-phosphate <=> D-Glucose 6-phosphate (R08639, EC 5.4.2.2). Catalysed by phosphoglucomutase: pgm1, 137193840.

Reaction sequence 76 (genes listed for only part of it)
1. Betaine <=> N,N-Dimethylglycine. Reaction R02821. No gene is listed for this step.
2. N,N-Dimethylglycine <=> Sarcosine. N,N-Dimethylglycine + Tetrahydrofolate + Electron-transferring flavoprotein <=> Sarcosine + 5,10-Methylenetetrahydrofolate + Reduced electron-transferring flavoprotein (R01565, EC 1.5.8.4). Catalysed by dimethylglycine dehydrogenase: dmgdh (137170792).
3. Sarcosine <=> Glycine. Sarcosine + Tetrahydrofolate + Electron-transferring flavoprotein <=> Glycine + 5,10-Methylenetetrahydrofolate + Reduced electron-transferring flavoprotein (R00611, EC 1.5.8.3). Catalysed by sarcosine dehydrogenase: sardh (137170330).

Reaction sequence 77 (genes listed for only part of it)
1. Cholesterol <=> 7alpha-Hydroxycholesterol. Cholesterol + Oxygen + [Reduced NADPH---hemoprotein reductase] <=> 7alpha-Hydroxycholesterol + [Oxidized NADPH---hemoprotein reductase] + H2O (R01463, EC 1.14.14.23). Catalysed by cholesterol 7alpha-monooxygenase: cyp7a1 (137193592).
2. 7alpha-Hydroxycholesterol <=> 7alpha-Hydroxycholest-4-en-3-one. 7alpha-Hydroxycholesterol + NAD+ <=> 7alpha-Hydroxycholest-4-en-3-one + NADH + H+ (R04263, EC 1.1.1.181). Catalysed by cholest-5-ene-3beta,7alpha-diol 3beta-dehydrogenase: hsd3b7 (137201041).
3. 7alpha-Hydroxycholest-4-en-3-one <=> 4-Cholesten-7alpha,12alpha-diol-3-one. Reaction R04826. No gene is listed for this step.
4. 4-Cholesten-7alpha,12alpha-diol-3-one <=> 7alpha,12alpha-Dihydroxy-5beta-cholestan-3-one. Reaction R04823. No gene is listed for this step.
5. 7alpha,12alpha-Dihydroxy-5beta-cholestan-3-one <=> 3alpha,7alpha,12alpha-Trihydroxy-5beta-cholestane. Reaction R04824 or R04825. No gene is listed for this step.
6. 3alpha,7alpha,12alpha-Trihydroxy-5beta-cholestane <=> 3alpha,7alpha,12alpha,26-Tetrahydroxy-5beta-cholestane. 3alpha,7alpha,12alpha-Trihydroxy-5beta-cholestane + Oxygen + 2 H+ + 2 Reduced adrenal ferredoxin <=> 3alpha,7alpha,12alpha,26-Tetrahydroxy-5beta-cholestane + H2O + 2 Oxidized adrenal ferredoxin (R04807, EC 1.14.15.15). Catalysed by cholestanetriol 26-monooxygenase: cyp27a2 (137176761), cyp27a1.1 (137192383), cyp27a3 (137193173).
7. 3alpha,7alpha,12alpha,26-Tetrahydroxy-5beta-cholestane <=> 3alpha,7alpha,12alpha-Trihydroxy-5beta-cholestan-26-al (R08759, EC 1.14.15.15). Catalysed by cholestanetriol 26-monooxygenase: cyp27a2, cyp27a1.1, cyp27a3.
8. 3alpha,7alpha,12alpha-Trihydroxy-5beta-cholestan-26-al <=> 3alpha,7alpha,12alpha-Trihydroxy-5beta-cholestanoate. 3alpha,7alpha,12alpha-Trihydroxy-5beta-cholestan-26-al + Oxygen + 2 H+ + 2 Reduced adrenal ferredoxin <=> 3alpha,7alpha,12alpha-Trihydroxy-5beta-cholestanoate + H2O + 2 Oxidized adrenal ferredoxin (R08761, EC 1.14.15.15). Catalysed by cholestanetriol 26-monooxygenase: cyp27a2, cyp27a1.1, cyp27a3.
9. 3alpha,7alpha,12alpha-Trihydroxy-5beta-cholestanoate <=> (25R)-3alpha,7alpha,12alpha-Trihydroxy-5beta-cholestan-26-oyl-CoA. Reaction R08733. No gene is listed for this step.
10. (25R)-3alpha,7alpha,12alpha-Trihydroxy-5beta-cholestan-26-oyl-CoA <=> (25S)-3alpha,7alpha,12alpha-Trihydroxy-5beta-cholestan-26-oyl-CoA (R08734, EC 5.1.99.4). Catalysed by alpha-methylacyl-CoA racemase: amacr (137170809).
11. (25S)-3alpha,7alpha,12alpha-Trihydroxy-5beta-cholestan-26-oyl-CoA <=> (24E)-3alpha,7alpha,12alpha-Trihydroxy-5beta-cholest-24-enoyl-CoA. Reaction R08735. No gene is listed for this step.

Name of this pathway: Metabolic pathways - Thunnus thynnus (Atlantic bluefin tuna)
KEGG pathway tty01100
